One subsystem of AGORA 1.03 Anaerococcus hydrogenalis DSM 7454, a genome-scale metabolic model of Anaerococcus hydrogenalis DSM 7454: 3 reactions and 2 genes.

1. Dimethylallyltranstransferase, EC 2.5.1.1
   Dimethylallyl diphosphate + Isopentenyl diphosphate => Geranyl diphosphate + Diphosphate  (cytosol)
   Genes: 561177.4.peg.571

2. Geranyltranstransferase, EC 2.5.1.10
   Geranyl diphosphate + Isopentenyl diphosphate => Farnesyl diphosphate + Diphosphate  (cytosol)
   Genes: 561177.4.peg.571

3. Farnesyltranstransferase, EC 2.5.1.29
   Farnesyl diphosphate + Isopentenyl diphosphate => 2-trans,6-trans,10-trans-geranylgeranyl diphosphate(3-) + Diphosphate  (cytosol)
   Genes: 561177.4.peg.211

Genes: 561177.4.peg.571, 561177.4.peg.211

Subsystem: Cholesterol metabolism